One subsystem of bsubtilis (hollowjellyfish0405/GEM-Analysis-gapseq-AlphaGEM-Zebrafish), a genome-scale metabolic model of an organism or community that the file does not name: 12 reactions and 5 genes.

1. thymidine:phosphate deoxy-alpha-D-ribosyltransferase, EC 2.4.2.2, 2.4.2.4
   Phosphate + Thymidine <=> Thymine + deoxyribose-1-phosphate  (cytosol)
   Genes: sp_P39142_P39142
   KEGG R01570; MetaNetX MNXR104887

2. Deoxyguanosine:orthophosphate ribosyltransferase, EC 2.4.2.2, 2.4.2.4
   Phosphate + Deoxyguanosine <=> Guanine + deoxyribose-1-phosphate  (cytosol)
   Genes: sp_O31726_O31726 or sp_O34925_O34925 or sp_P39142_P39142 or sp_P46354_P46354
   KEGG R01969; MetaNetX MNXR103346

3. deoxyuridine:orthophosphate 2-deoxy-D-ribosyltransferase, EC 2.4.2.2, 2.4.2.4
   Phosphate + Deoxyuridine <=> Uracil + deoxyribose-1-phosphate  (cytosol)
   Genes: sp_O31726_O31726 or sp_O34925_O34925 or sp_P39142_P39142 or sp_P46354_P46354
   KEGG R02484; MetaNetX MNXR97818

4. Uridine:phosphate alpha-D-ribosyltransferase, EC 2.4.2.2, 2.4.2.3
   Phosphate + Uridine <=> Uracil + Ribose 1-phosphate  (cytosol)
   Genes: sp_P39142_P39142
   KEGG R01876; MetaNetX MNXR103377

5. Cytidine:orthophosphate alpha-D-ribosyltransferase, EC 2.4.2.3, 2.4.2.2
   Phosphate + Cytidine <=> Ribose 1-phosphate + Cytosine  (cytosol)
   Genes: sp_P39142_P39142
   KEGG R02296; MetaNetX MNXR103376

6. Deoxyinosine:orthophosphate ribosyltransferase, EC 2.4.2.2, 2.4.2.4
   Phosphate + Deoxyinosine <=> HYXN + deoxyribose-1-phosphate  (cytosol)
   Genes: sp_O31726_O31726 or sp_O34925_O34925 or sp_P39142_P39142 or sp_P46354_P46354
   KEGG R02748; MetaNetX MNXR103348

7. 5-fluorodeoxyuridine:phosphate deoxy-alpha-D-ribosyltransferase, EC 2.4.2.2, 2.4.2.4
   deoxyribose-1-phosphate + 5-FU <=> Phosphate + Floxuridine  (cytosol)
   Genes: sp_P39142_P39142
   KEGG R08230; MetaNetX MNXR111791

8. Cytidine aminohydrolase, EC 3.5.4.5, 3.5.4.14
   H2O + H+ + Cytidine => NH3 + Uridine  (cytosol)
   Genes: sp_P19079_P19079
   KEGG R01878; MetaNetX MNXR97039

9. Pyrimidine-nucleoside:orthophosphate alpha-D-ribosyltransferase, EC 2.4.2.3, 2.4.2.2
   Phosphate + N-D-Ribosylpyrimidine => H+ + Ribose 1-phosphate + Pyrimidine  (cytosol)
   Genes: sp_P39142_P39142
   KEGG R02298; MetaNetX MNXR107431

10. Deoxycytidine aminohydrolase, EC 3.5.4.5, 3.5.4.14
   H2O + H+ + Deoxycytidine => NH3 + Deoxyuridine  (cytosol)
   Genes: sp_P19079_P19079
   KEGG R02485; MetaNetX MNXR97207

11. 5'-deoxy-5-fluorocytidine aminohydrolase, EC 3.5.4.5, 3.5.4.14
   H2O + H+ + 5'-Deoxy-5-fluorocytidine => NH3 + Doxifluridine  (cytosol)
   Genes: sp_P19079_P19079
   KEGG R08221; MetaNetX MNXR111785

12. 5'-deoxy-5-fluorouridine:phosphate deoxy-alpha-D-ribosyltransferase, EC 2.4.2.2, 2.4.2.4
   Phosphate + Doxifluridine <=> 5-FU + 5-Deoxyribose-1-phosphate  (cytosol)
   Genes: sp_P39142_P39142
   KEGG R08222; MetaNetX MNXR111786

Subsystem: pyrimidine deoxyribonucleosides degradation